Biosynthesis of amino acids - Ruficoccus sp. ZRK36
KEGG pathway rufi01230
Organism: Ruficoccus sp. ZRK36 (Prokaryotes > Bacteria > Verrucomicrobiota > Ruficoccus)
Projected from a reference pathway through KEGG orthologs, so not all of it need apply to this organism.
Only part of this genome's gene assignments is listed here.
Class: Pathway map

This map presents a modular architecture of the biosynthesis pathways of twenty amino acids, which may be viewed as consisting of the core part and its extensions. The core part is the KEGG module for conversion of three-carbon compounds from glyceraldehyde-3P to pyruvate, together with the pathways around serine and glycine. This KEGG module is the most conserved one in the KEGG MODULE database and is found in almost all the completely sequenced genomes. The extensions are the pathways containing the reaction modules RM001, RM033, RM032, and RM002 for biosynthesis of branched-chain amino acids (left) and basic amino acids (bottom), and the pathways for biosynthesis of histidine and aromatic amino acids (top right). It is interesting to note that the so-called essential amino acids that cannot be synthesized in human and other organisms generally appear in these extensions. Furthermore, the bottom extension of basic amino acids appears to be most divergent containing multiple pathways for lysine biosynthesis and multiple gene sets for arginine biosynthesis.

Valine/isoleucine biosynthesis, pyruvate => valine / 2-oxobutanoate => isoleucine (module M00019, complete in this genome):
(1) Pyruvate => (S)-2-Acetolactate. (S)-2-Acetolactate + CO2 <=> 2 Pyruvate (R00226, EC 2.2.1.6). Catalysed by acetolactate synthase I/II/III large subunit: ilvB (K0V07_06880), ilvB (K0V07_10370); acetolactate synthase I/III small subunit: ilvN (K0V07_11650).
(2) (S)-2-Acetolactate <=> 3-Hydroxy-3-methyl-2-oxobutanoic acid (R05071, EC 1.1.1.86). Catalysed by ketol-acid reductoisomerase: ilvC (K0V07_11655).
(3) 3-Hydroxy-3-methyl-2-oxobutanoic acid => (R)-2,3-Dihydroxy-3-methylbutanoate. (R)-2,3-Dihydroxy-3-methylbutanoate + NADP+ <=> 3-Hydroxy-3-methyl-2-oxobutanoic acid + NADPH + H+ (R04440, EC 1.1.1.86). Catalysed by ketol-acid reductoisomerase: ilvC.
  Alternative to steps 2-3: (S)-2-Acetolactate => (R)-2,3-Dihydroxy-3-methylbutanoate. (R)-2,3-Dihydroxy-3-methylbutanoate + NADP+ <=> (S)-2-Acetolactate + NADPH + H+ (R04439, EC 1.1.1.86). Catalysed by ketol-acid reductoisomerase: ilvC.
(4) (R)-2,3-Dihydroxy-3-methylbutanoate => 3-Methyl-2-oxobutanoic acid. (R)-2,3-Dihydroxy-3-methylbutanoate <=> 3-Methyl-2-oxobutanoic acid + H2O (R04441, EC 4.2.1.9). Catalysed by dihydroxy-acid dehydratase: ilvD (K0V07_08300).
(5) 3-Methyl-2-oxobutanoic acid <=> L-Valine. L-Valine + 2-Oxoglutarate <=> 3-Methyl-2-oxobutanoic acid + L-Glutamate (R01214, EC 2.6.1.42). Catalysed by branched-chain amino acid aminotransferase: ilvE (K0V07_02765).
(6) New starting compound: 2-Oxobutanoate => (S)-2-Aceto-2-hydroxybutanoate. Pyruvate + 2-Oxobutanoate <=> (S)-2-Aceto-2-hydroxybutanoate + CO2 (R08648, EC 2.2.1.6). Catalysed by acetolactate synthase I/II/III large subunit: ilvB; acetolactate synthase I/III small subunit: ilvN.
(7) (S)-2-Aceto-2-hydroxybutanoate <=> (R)-3-Hydroxy-3-methyl-2-oxopentanoate (R05069, EC 1.1.1.86). Catalysed by ketol-acid reductoisomerase: ilvC.
(8) (R)-3-Hydroxy-3-methyl-2-oxopentanoate => (R)-2,3-Dihydroxy-3-methylpentanoate. (R)-2,3-Dihydroxy-3-methylpentanoate + NADP+ <=> (R)-3-Hydroxy-3-methyl-2-oxopentanoate + NADPH + H+ (R05068, EC 1.1.1.86). Catalysed by ketol-acid reductoisomerase: ilvC.
(9) (R)-2,3-Dihydroxy-3-methylpentanoate => (S)-3-Methyl-2-oxopentanoic acid. (R)-2,3-Dihydroxy-3-methylpentanoate <=> (S)-3-Methyl-2-oxopentanoic acid + H2O (R05070, EC 4.2.1.9). Catalysed by dihydroxy-acid dehydratase: ilvD.
(10) (S)-3-Methyl-2-oxopentanoic acid <=> L-Isoleucine. L-Isoleucine + 2-Oxoglutarate <=> (S)-3-Methyl-2-oxopentanoic acid + L-Glutamate (R02199, EC 2.6.1.42). Catalysed by branched-chain amino acid aminotransferase: ilvE.

Methionine biosynthesis, aspartate => homoserine => methionine (module M00017, complete in this genome):
(1) L-Aspartate => 4-Phospho-L-aspartate. ATP + L-Aspartate <=> ADP + 4-Phospho-L-aspartate (R00480, EC 2.7.2.4). Catalysed by aspartate kinase: K0V07_14175.
(2) 4-Phospho-L-aspartate => L-Aspartate 4-semialdehyde. L-Aspartate 4-semialdehyde + Orthophosphate + NADP+ <=> 4-Phospho-L-aspartate + NADPH + H+ (R02291, EC 1.2.1.11). Catalysed by aspartate-semialdehyde dehydrogenase: K0V07_13620.
(3) L-Aspartate 4-semialdehyde => L-Homoserine. L-Homoserine + NAD+ <=> L-Aspartate 4-semialdehyde + NADH + H+ (R01773, EC 1.1.1.3). Catalysed by homoserine dehydrogenase: K0V07_14180. Alternatively: L-Homoserine + NADP+ <=> L-Aspartate 4-semialdehyde + NADPH + H+ (R01775, EC 1.1.1.3). Catalysed by homoserine dehydrogenase: K0V07_14180.
(4) L-Homoserine => O-Succinyl-L-homoserine. Succinyl-CoA + L-Homoserine <=> CoA + O-Succinyl-L-homoserine (R01777, EC 2.3.1.46). Catalysed by homoserine O-acetyltransferase/O-succinyltransferase: K0V07_05565.
(5) O-Succinyl-L-homoserine => L-Cystathionine. O-Succinyl-L-homoserine + L-Cysteine <=> L-Cystathionine + Succinate (R03260, EC 2.5.1.48). Catalysed by cystathionine gamma-synthase: K0V07_01645.
(6) From the product of step 3: L-Homoserine => O-Phospho-L-homoserine. ATP + L-Homoserine <=> ADP + O-Phospho-L-homoserine (R01771, EC 2.7.1.39). Catalysed by phosphoserine / homoserine phosphotransferase: thrH (K0V07_15575).
(7) O-Phospho-L-homoserine => L-Cystathionine. Reaction R13363.
(8) L-Cystathionine => L-Homocysteine. L-Cystathionine + H2O <=> L-Homocysteine + Ammonia + Pyruvate (R01286, EC 4.4.1.13). Catalysed by cysteine-S-conjugate beta-lyase: K0V07_05680.
(9) L-Homocysteine => L-Methionine. 5-Methyltetrahydrofolate + L-Homocysteine <=> Tetrahydrofolate + L-Methionine (R00946, EC 2.1.1.13). Catalysed by 5-methyltetrahydrofolate--homocysteine methyltransferase: metH (K0V07_06445).

Lysine biosynthesis, DAP aminotransferase pathway, aspartate => lysine (module M00527, complete in this genome):
(1) L-Aspartate => 4-Phospho-L-aspartate. Reaction R00480 (K0V07_14175), as in step 1 of module M00017.
(2) 4-Phospho-L-aspartate => L-Aspartate 4-semialdehyde. Reaction R02291 (K0V07_13620), as in step 2 of module M00017.
(3) L-Aspartate 4-semialdehyde => (2S,4S)-4-Hydroxy-2,3,4,5-tetrahydrodipicolinate. Reaction R10147.
(4) (2S,4S)-4-Hydroxy-2,3,4,5-tetrahydrodipicolinate => 2,3,4,5-Tetrahydrodipicolinate. 2,3,4,5-Tetrahydrodipicolinate + NAD+ + H2O <=> (2S,4S)-4-Hydroxy-2,3,4,5-tetrahydrodipicolinate + NADH + H+ (R04198, EC 1.17.1.8). Catalysed by 4-hydroxy-tetrahydrodipicolinate reductase: dapB (K0V07_12360). Alternatively: 2,3,4,5-Tetrahydrodipicolinate + NADP+ + H2O <=> (2S,4S)-4-Hydroxy-2,3,4,5-tetrahydrodipicolinate + NADPH + H+ (R04199, EC 1.17.1.8). Catalysed by 4-hydroxy-tetrahydrodipicolinate reductase: dapB.
(5) 2,3,4,5-Tetrahydrodipicolinate => LL-2,6-Diaminoheptanedioate. Reaction R07613.
(6) LL-2,6-Diaminoheptanedioate <=> meso-2,6-Diaminoheptanedioate (R02735, EC 5.1.1.7). Catalysed by diaminopimelate epimerase: dapF (K0V07_16050).
(7) meso-2,6-Diaminoheptanedioate => L-Lysine. Reaction R00451.

Glycolysis, core module involving three-carbon compounds (module M00002, complete in this genome):
(1) Glycerone phosphate <=> D-Glyceraldehyde 3-phosphate. D-Glyceraldehyde 3-phosphate <=> Glycerone phosphate (R01015, EC 5.3.1.1). Catalysed by triosephosphate isomerase (TIM): tpiA (K0V07_00280).
(2) D-Glyceraldehyde 3-phosphate <=> 3-Phospho-D-glyceroyl phosphate. D-Glyceraldehyde 3-phosphate + Orthophosphate + NAD+ <=> 3-Phospho-D-glyceroyl phosphate + NADH + H+ (R01061, EC 1.2.1.12). Catalysed by glyceraldehyde 3-phosphate dehydrogenase (phosphorylating): gap (K0V07_00290).
(3) 3-Phospho-D-glyceroyl phosphate <=> 3-Phospho-D-glycerate. Reaction R01512.
(4) 3-Phospho-D-glycerate <=> 2-Phospho-D-glycerate. 2-Phospho-D-glycerate <=> 3-Phospho-D-glycerate (R01518, EC 5.4.2.11). Catalysed by 2,3-bisphosphoglycerate-dependent phosphoglycerate mutase: gpmA (K0V07_11795); 2,3-bisphosphoglycerate-dependent phosphoglycerate mutase: K0V07_09410.
(5) 2-Phospho-D-glycerate <=> Phosphoenolpyruvate. 2-Phospho-D-glycerate <=> Phosphoenolpyruvate + H2O (R00658, EC 4.2.1.11). Catalysed by enolase 1/2/3: eno (K0V07_07635).
(6) Phosphoenolpyruvate => Pyruvate. ATP + Pyruvate <=> ADP + Phosphoenolpyruvate (R00200, EC 2.7.1.40). Catalysed by pyruvate kinase: pyk (K0V07_05775).

Pentose phosphate pathway, non-oxidative phase, fructose-6P => ribose-5P (module M00007, complete in this genome):
(1) D-Fructose 6-phosphate + D-Glyceraldehyde 3-phosphate <=> D-Erythrose 4-phosphate + D-Xylulose 5-phosphate (R01067, EC 2.2.1.1). Catalysed by transketolase: tkt (K0V07_02180).
(2) D-Erythrose 4-phosphate + D-Fructose 6-phosphate <=> Sedoheptulose 7-phosphate + D-Glyceraldehyde 3-phosphate. Sedoheptulose 7-phosphate + D-Glyceraldehyde 3-phosphate <=> D-Erythrose 4-phosphate + D-Fructose 6-phosphate (R08575, EC 2.2.1.2). Catalysed by transaldolase: tal (K0V07_05900).
(3) Sedoheptulose 7-phosphate + D-Glyceraldehyde 3-phosphate <=> D-Ribose 5-phosphate + D-Xylulose 5-phosphate (R01641, EC 2.2.1.1). Catalysed by transketolase: tkt.
(4) D-Xylulose 5-phosphate <=> D-Ribulose 5-phosphate. D-Ribulose 5-phosphate <=> D-Xylulose 5-phosphate (R01529, EC 5.1.3.1). Catalysed by ribulose-phosphate 3-epimerase: rpe (K0V07_14925).
(5) D-Ribulose 5-phosphate <=> D-Ribose 5-phosphate. D-Ribose 5-phosphate <=> D-Ribulose 5-phosphate (R01056, EC 5.3.1.6). Catalysed by ribose 5-phosphate isomerase B: rpiB (K0V07_09600).

Tryptophan biosynthesis, chorismate => tryptophan (module M00023, complete in this genome):
(1) Chorismate => Anthranilate. Chorismate + Ammonia <=> Anthranilate + Pyruvate + H2O (R00985, EC 4.1.3.27). Catalysed by anthranilate synthase component I: trpE (K0V07_03390). Alternatively: Chorismate + L-Glutamine <=> Anthranilate + Pyruvate + L-Glutamate (R00986, EC 4.1.3.27). Catalysed by anthranilate synthase component I: trpE.
(2) Anthranilate => N-(5-Phospho-D-ribosyl)anthranilate. N-(5-Phospho-D-ribosyl)anthranilate + Diphosphate <=> Anthranilate + 5-Phospho-alpha-D-ribose 1-diphosphate (R01073, EC 2.4.2.18). Catalysed by anthranilate phosphoribosyltransferase: trpD (K0V07_00360).
(3) N-(5-Phospho-D-ribosyl)anthranilate => 1-(2-Carboxyphenylamino)-1-deoxy-D-ribulose 5-phosphate. Reaction R03509.
(4) 1-(2-Carboxyphenylamino)-1-deoxy-D-ribulose 5-phosphate => Indoleglycerol phosphate. Reaction R03508.
(5) Indoleglycerol phosphate => L-Tryptophan. L-Serine + Indoleglycerol phosphate <=> L-Tryptophan + D-Glyceraldehyde 3-phosphate + H2O (R02722, EC 4.2.1.20). Catalysed by tryptophan synthase alpha chain: trpA (K0V07_05840); tryptophan synthase beta chain: trpB (K0V07_02495), trpB (K0V07_04605).

Ornithine biosynthesis, glutamate => ornithine (module M00028, complete in this genome):
(1) L-Glutamate => N-Acetyl-L-glutamate. Acetyl-CoA + L-Glutamate <=> CoA + N-Acetyl-L-glutamate (R00259, EC 2.3.1.1). Catalysed by glutamate N-acetyltransferase / amino-acid N-acetyltransferase: argJ (K0V07_05930); amino-acid N-acetyltransferase: argA (K0V07_14705).
(2) N-Acetyl-L-glutamate => N-Acetyl-L-glutamate 5-phosphate. ATP + N-Acetyl-L-glutamate <=> ADP + N-Acetyl-L-glutamate 5-phosphate (R02649, EC 2.7.2.8). Catalysed by acetylglutamate kinase: argB (K0V07_05935).
(3) N-Acetyl-L-glutamate 5-phosphate => N-Acetyl-L-glutamate 5-semialdehyde. N-Acetyl-L-glutamate 5-semialdehyde + Orthophosphate + NADP+ <=> N-Acetyl-L-glutamate 5-phosphate + NADPH + H+ (R03443, EC 1.2.1.38). Catalysed by N-acetyl-gamma-glutamyl-phosphate reductase: argC (K0V07_05925).
(4) N-Acetyl-L-glutamate 5-semialdehyde => N-Acetylornithine. Reaction R02283.
(5) N-Acetylornithine => L-Ornithine. N-Acetylornithine + L-Glutamate <=> L-Ornithine + N-Acetyl-L-glutamate (R02282, EC 2.3.1.35). Catalysed by glutamate N-acetyltransferase / amino-acid N-acetyltransferase: argJ.

Citrate cycle, first carbon oxidation, oxaloacetate => 2-oxoglutarate (module M00010, complete in this genome):
(1) Oxaloacetate + Acetyl-CoA => Citrate. Citrate + CoA <=> Acetyl-CoA + H2O + Oxaloacetate (R00351, EC 2.3.3.1). Catalysed by citrate synthase: K0V07_10150.
(2) Citrate => Isocitrate. Citrate <=> cis-Aconitate + H2O (R01325, EC 4.2.1.3). Catalysed by aconitate hydratase: acnA (K0V07_02510). Then: Isocitrate <=> cis-Aconitate + H2O (R01900, EC 4.2.1.3). Catalysed by aconitate hydratase: acnA. Alternatively: Citrate <=> Isocitrate (R01324, EC 4.2.1.3). Catalysed by aconitate hydratase: acnA.
(3) Isocitrate => 2-Oxoglutarate. Isocitrate + NADP+ <=> Oxalosuccinate + NADPH + H+ (R01899, EC 1.1.1.42). Catalysed by isocitrate dehydrogenase: icd (K0V07_11140). Then: Oxalosuccinate <=> 2-Oxoglutarate + CO2 (R00268, EC 1.1.1.42). Catalysed by isocitrate dehydrogenase: icd. Alternatively: Isocitrate + NADP+ <=> 2-Oxoglutarate + CO2 + NADPH + H+ (R00267, EC 1.1.1.42). Catalysed by isocitrate dehydrogenase: icd.

Cysteine biosynthesis, serine => cysteine (module M00021, complete in this genome):
(1) L-Serine => O-Acetyl-L-serine. L-Serine + Acetyl-CoA <=> O-Acetyl-L-serine + CoA (R00586, EC 2.3.1.30). Catalysed by serine O-acetyltransferase: cysE (K0V07_01440), K0V07_03670.
(2) O-Acetyl-L-serine + Hydrogen sulfide => L-Cysteine. O-Acetyl-L-serine + Hydrogen sulfide <=> L-Cysteine + Acetate (R00897, EC 2.5.1.47). Catalysed by cysteine synthase: cysK (K0V07_07010), cysK (K0V07_14410).

Proline biosynthesis, glutamate => proline (module M00015, complete in this genome):
(1) L-Glutamate => L-Glutamyl 5-phosphate. ATP + L-Glutamate <=> ADP + L-Glutamyl 5-phosphate (R00239, EC 2.7.2.11). Catalysed by glutamate 5-kinase: proB (K0V07_03070).
(2) L-Glutamyl 5-phosphate => L-Glutamate 5-semialdehyde. Reaction R03313.
(3) L-Glutamate 5-semialdehyde => (S)-1-Pyrroline-5-carboxylate. L-Glutamate 5-semialdehyde <=> (S)-1-Pyrroline-5-carboxylate + H2O (R03314). Non-enzymatic.
(4) (S)-1-Pyrroline-5-carboxylate => L-Proline. L-Proline + NADP+ <=> (S)-1-Pyrroline-5-carboxylate + NADPH + H+ (R01251, EC 1.5.1.2). Catalysed by pyrroline-5-carboxylate reductase: proC (K0V07_02850).

Histidine biosynthesis, PRPP => histidine (module M00026, partly present):
(1) 5-Phospho-alpha-D-ribose 1-diphosphate => 1-(5-Phospho-D-ribosyl)-ATP. 1-(5-Phospho-D-ribosyl)-ATP + Diphosphate <=> ATP + 5-Phospho-alpha-D-ribose 1-diphosphate (R01071, EC 2.4.2.17). Catalysed by ATP phosphoribosyltransferase: hisG (K0V07_03425).
(2) 1-(5-Phospho-D-ribosyl)-ATP => Phosphoribosyl-AMP. Reaction R04035.
(3) Phosphoribosyl-AMP => 5-(5-Phospho-D-ribosylaminoformimino)-1-(5-phosphoribosyl)-imidazole-4-carboxamide. Reaction R04037.
(4) 5-(5-Phospho-D-ribosylaminoformimino)-1-(5-phosphoribosyl)-imidazole-4-carboxamide <=> N-(5'-Phospho-D-1'-ribulosylformimino)-5-amino-1-(5''-phospho-D-ribosyl)-4-imidazolecarboxamide (R04640, EC 5.3.1.16). Catalysed by phosphoribosylformimino-5-aminoimidazole carboxamide ribotide isomerase: hisA (K0V07_01285).
(5) N-(5'-Phospho-D-1'-ribulosylformimino)-5-amino-1-(5''-phospho-D-ribosyl)-4-imidazolecarboxamide => D-erythro-1-(Imidazol-4-yl)glycerol 3-phosphate. N-(5'-Phospho-D-1'-ribulosylformimino)-5-amino-1-(5''-phospho-D-ribosyl)-4-imidazolecarboxamide + L-Glutamine <=> D-erythro-1-(Imidazol-4-yl)glycerol 3-phosphate + 1-(5'-Phosphoribosyl)-5-amino-4-imidazolecarboxamide + L-Glutamate (R04558, EC 4.3.2.10). Catalysed by imidazole glycerol-phosphate synthase subunit HisF: hisF (K0V07_06005); imidazole glycerol-phosphate synthase subunit HisH: hisH (K0V07_10145).
(6) D-erythro-1-(Imidazol-4-yl)glycerol 3-phosphate => 3-(Imidazol-4-yl)-2-oxopropyl phosphate. D-erythro-1-(Imidazol-4-yl)glycerol 3-phosphate <=> 3-(Imidazol-4-yl)-2-oxopropyl phosphate + H2O (R03457, EC 4.2.1.19). Catalysed by imidazoleglycerol-phosphate dehydratase: hisB (K0V07_16230).
(7) 3-(Imidazol-4-yl)-2-oxopropyl phosphate => L-Histidinol phosphate. L-Histidinol phosphate + 2-Oxoglutarate <=> 3-(Imidazol-4-yl)-2-oxopropyl phosphate + L-Glutamate (R03243, EC 2.6.1.9). Catalysed by histidinol-phosphate aminotransferase: hisC (K0V07_04935), hisC (K0V07_16235).
(8) L-Histidinol phosphate => L-Histidinol. L-Histidinol phosphate + H2O <=> L-Histidinol + Orthophosphate (R03013, EC 3.1.3.15). Catalysed by histidinol-phosphatase: hisN (K0V07_12905).
(9) L-Histidinol => L-Histidinal. L-Histidinol + NAD+ <=> L-Histidinal + NADH + H+ (R03012, EC 1.1.1.23). Catalysed by histidinol dehydrogenase: hisD (K0V07_16240).
(10) L-Histidinal => L-Histidine. L-Histidinal + H2O + NAD+ <=> L-Histidine + NADH + H+ (R01163, EC 1.1.1.23). Catalysed by histidinol dehydrogenase: hisD.

Isoleucine biosynthesis, pyruvate => 2-oxobutanoate (module M00535, partly present):
(1) Pyruvate => (R)-2-Methylmalate. Reaction R07399.
(2) (R)-2-Methylmalate => 2-Methylmaleate. (R)-2-Methylmalate <=> 2-Methylmaleate + H2O (R03896, EC 4.2.1.35). Catalysed by 3-isopropylmalate/(R)-2-methylmalate dehydratase large subunit: leuC (K0V07_02210); 3-isopropylmalate/(R)-2-methylmalate dehydratase small subunit: leuD (K0V07_02205).
(3) 2-Methylmaleate => D-erythro-3-Methylmalate. 2-Methylmaleate + H2O <=> D-erythro-3-Methylmalate (R03898, EC 4.2.1.35). Catalysed by 3-isopropylmalate/(R)-2-methylmalate dehydratase large subunit: leuC; 3-isopropylmalate/(R)-2-methylmalate dehydratase small subunit: leuD.
(4) D-erythro-3-Methylmalate => 2-Oxobutanoate. 2-Oxobutanoate + CO2 + NADH + H+ <=> D-erythro-3-Methylmalate + NAD+ (R00994, EC 1.1.1.85). Catalysed by 3-isopropylmalate dehydrogenase: leuB (K0V07_02700).

Serine biosynthesis, glycerate-3P => serine (module M00020, partly present):
(1) 3-Phospho-D-glycerate <=> 3-Phosphonooxypyruvate. 3-Phospho-D-glycerate + NAD+ <=> 3-Phosphonooxypyruvate + NADH + H+ (R01513, EC 1.1.1.95). Catalysed by D-3-phosphoglycerate dehydrogenase / 2-oxoglutarate reductase: K0V07_08485, serA (K0V07_15000).
(2) 3-Phosphonooxypyruvate <=> O-Phospho-L-serine. Reaction R04173.
(3) O-Phospho-L-serine => L-Serine. O-Phospho-L-serine + H2O <=> L-Serine + Orthophosphate (R00582, EC 3.1.3.3). Catalysed by phosphoserine / homoserine phosphotransferase: thrH.

Formaldehyde assimilation, ribulose monophosphate pathway (module M00345, partly present):
(1) D-Ribulose 5-phosphate + Formaldehyde <=> D-arabino-Hex-3-ulose 6-phosphate. Reaction R05338.
(2) D-arabino-Hex-3-ulose 6-phosphate <=> D-Fructose 6-phosphate. Reaction R05339.
(3) D-Fructose 6-phosphate <=> D-Fructose 1,6-bisphosphate. ATP + D-Fructose 6-phosphate <=> ADP + D-Fructose 1,6-bisphosphate (R00756, EC 2.7.1.11). Catalysed by ATP-dependent phosphofructokinase / diphosphate-dependent phosphofructokinase: K0V07_04065, K0V07_08890.
(4) D-Fructose 1,6-bisphosphate <=> D-Glyceraldehyde 3-phosphate. D-Fructose 1,6-bisphosphate <=> Glycerone phosphate + D-Glyceraldehyde 3-phosphate (R01068, EC 4.1.2.13). Catalysed by fructose-bisphosphate aldolase, class II: K0V07_08365, fbaA (K0V07_11785); fructose-bisphosphate aldolase, class I: K0V07_11780.

Arginine biosynthesis, ornithine => arginine (module M00844, partly present):
(1) Carbamoyl phosphate + L-Ornithine => L-Citrulline. Carbamoyl phosphate + L-Ornithine <=> Orthophosphate + L-Citrulline (R01398, EC 2.1.3.3). Catalysed by ornithine carbamoyltransferase: argF (K0V07_05945).
(2) L-Citrulline + L-Aspartate => N-(L-Arginino)succinate. Reaction R01954.
(3) N-(L-Arginino)succinate => L-Arginine + Fumarate. N-(L-Arginino)succinate <=> Fumarate + L-Arginine (R01086, EC 4.3.2.1). Catalysed by argininosuccinate lyase: argH (K0V07_01320).

Further reactions:
  2-Dehydro-3-deoxy-D-arabino-heptonate 7-phosphate => 3-Dehydroquinate. 2-Dehydro-3-deoxy-D-arabino-heptonate 7-phosphate <=> 3-Dehydroquinate + Orthophosphate (R03083, EC 4.2.3.4). Catalysed by 3-dehydroquinate synthase: aroB (K0V07_02890).
  3-Dehydroquinate => 3-Dehydroshikimate. 3-Dehydroquinate <=> 3-Dehydroshikimate + H2O (R03084, EC 4.2.1.10). Catalysed by 3-dehydroquinate dehydratase II: aroQ (K0V07_05610).
  Shikimate 3-phosphate => 5-O-(1-Carboxyvinyl)-3-phosphoshikimate. Phosphoenolpyruvate + Shikimate 3-phosphate <=> Orthophosphate + 5-O-(1-Carboxyvinyl)-3-phosphoshikimate (R03460, EC 2.5.1.19). Catalysed by 3-phosphoshikimate 1-carboxyvinyltransferase: aroA (K0V07_06205).
  5-O-(1-Carboxyvinyl)-3-phosphoshikimate => Chorismate. 5-O-(1-Carboxyvinyl)-3-phosphoshikimate <=> Chorismate + Orthophosphate (R01714, EC 4.2.3.5). Catalysed by chorismate synthase: aroC (K0V07_12880).
  L-Methionine => S-Adenosyl-L-methionine. Orthophosphate + Diphosphate + S-Adenosyl-L-methionine <=> ATP + L-Methionine + H2O (R00177, EC 2.5.1.6). Catalysed by S-adenosylmethionine synthetase: metK (K0V07_10335).
  S-Adenosyl-L-homocysteine => S-Ribosyl-L-homocysteine. S-Adenosyl-L-homocysteine + H2O <=> S-Ribosyl-L-homocysteine + Adenine (R00194, EC 3.2.2.9). Catalysed by adenosylhomocysteine nucleosidase: K0V07_06440, K0V07_06730.
  O-Phospho-L-homoserine => L-Threonine. O-Phospho-L-homoserine + H2O <=> L-Threonine + Orthophosphate (R01466, EC 4.2.3.1). Catalysed by threonine synthase: thrC (K0V07_14165).
  Chorismate <=> Prephenate (R01715, EC 5.4.99.5). Catalysed by chorismate mutase / prephenate dehydratase: pheA (K0V07_12520).
  Prephenate => Phenylpyruvate. Prephenate <=> Phenylpyruvate + H2O + CO2 (R01373, EC 4.2.1.51). Catalysed by chorismate mutase / prephenate dehydratase: pheA.
  Phenylpyruvate => L-Phenylalanine. L-Phenylalanine + 2-Oxoglutarate <=> Phenylpyruvate + L-Glutamate (R00694, EC 2.6.1.1, 2.6.1.9). Catalysed by aspartate aminotransferase: K0V07_11135; histidinol-phosphate aminotransferase: hisC.
  3-(4-Hydroxyphenyl)pyruvate => L-Tyrosine. L-Tyrosine + 2-Oxoglutarate <=> 3-(4-Hydroxyphenyl)pyruvate + L-Glutamate (R00734, EC 2.6.1.1, 2.6.1.9). Catalysed by aspartate aminotransferase: K0V07_11135; histidinol-phosphate aminotransferase: hisC.
  L-Arogenate => L-Phenylalanine. L-Arogenate <=> L-Phenylalanine + H2O + CO2 (R00691, EC 4.2.1.51). Catalysed by chorismate mutase / prephenate dehydratase: pheA.
  Pyruvate => Oxaloacetate. ATP + Pyruvate + HCO3- <=> ADP + Orthophosphate + Oxaloacetate (R00344, EC 6.4.1.1). Catalysed by pyruvate carboxylase subunit B: K0V07_15845.
  3-Methyl-2-oxobutanoic acid => alpha-Isopropylmalate. alpha-Isopropylmalate + CoA <=> Acetyl-CoA + 3-Methyl-2-oxobutanoic acid + H2O (R01213, EC 2.3.3.13). Catalysed by 2-isopropylmalate synthase: leuA (K0V07_08915), cimA (K0V07_14155).
  alpha-Isopropylmalate => (2R,3S)-3-Isopropylmalate. (2R,3S)-3-Isopropylmalate <=> alpha-Isopropylmalate (R10170, EC 4.2.1.33). Catalysed by 3-isopropylmalate/(R)-2-methylmalate dehydratase large subunit: leuC; 3-isopropylmalate/(R)-2-methylmalate dehydratase small subunit: leuD.
  (2R,3S)-3-Isopropylmalate => 4-Methyl-2-oxopentanoate. (2R,3S)-3-Isopropylmalate + NAD+ <=> 4-Methyl-2-oxopentanoate + CO2 + NADH + H+ (R10052, EC 1.1.1.85). Catalysed by 3-isopropylmalate dehydrogenase: leuB.
  L-Aspartate <=> Oxaloacetate. L-Aspartate + 2-Oxoglutarate <=> Oxaloacetate + L-Glutamate (R00355, EC 2.6.1.1). Catalysed by aspartate aminotransferase: K0V07_11135.
  L-Glutamate => L-Glutamine. ATP + L-Glutamate + Ammonia <=> ADP + Orthophosphate + L-Glutamine (R00253, EC 6.3.1.2). Catalysed by glutamine synthetase: K0V07_08740, glnA (K0V07_12600).
  Glycine <=> L-Serine. 5,10-Methylenetetrahydrofolate + Glycine + H2O <=> Tetrahydrofolate + L-Serine (R00945, EC 2.1.2.1). Catalysed by glycine hydroxymethyltransferase: K0V07_09595.
  (S)-1-Pyrroline-5-carboxylate => L-Proline. L-Proline + NAD+ <=> (S)-1-Pyrroline-5-carboxylate + NADH + H+ (R01248, EC 1.5.1.2). Catalysed by pyrroline-5-carboxylate reductase: proC.
  O-Phospho-L-serine => L-Cysteine. O-Phospho-L-serine + Hydrogen sulfide <=> L-Cysteine + Orthophosphate (R07274, EC 2.5.1.47). Catalysed by cysteine synthase: cysK.
  L-Histidinol => L-Histidine. L-Histidinol + 2 NAD+ + H2O <=> L-Histidine + 2 NADH + 2 H+ (R01158, EC 1.1.1.23). Catalysed by histidinol dehydrogenase: hisD.
  L-Leucine <=> 4-Methyl-2-oxopentanoate. L-Leucine + 2-Oxoglutarate <=> 4-Methyl-2-oxopentanoate + L-Glutamate (R01090, EC 2.6.1.42). Catalysed by branched-chain amino acid aminotransferase: ilvE.

Modules complete in this genome:
  Lysine biosynthesis, DAP aminotransferase pathway, aspartate => lysine (M00527)
  Valine/isoleucine biosynthesis, pyruvate => valine / 2-oxobutanoate => isoleucine (M00019)
  Cysteine biosynthesis, serine => cysteine (M00021)
  Tryptophan biosynthesis, chorismate => tryptophan (M00023)
  Ornithine biosynthesis, glutamate => ornithine (M00028)
  Citrate cycle, first carbon oxidation, oxaloacetate => 2-oxoglutarate (M00010)
  Glycolysis, core module involving three-carbon compounds (M00002)
  Pentose phosphate pathway, non-oxidative phase, fructose-6P => ribose-5P (M00007)
  Proline biosynthesis, glutamate => proline (M00015)
  Methionine biosynthesis, aspartate => homoserine => methionine (M00017)
  Threonine biosynthesis, aspartate => homoserine => threonine (M00018)
  Isoleucine biosynthesis, threonine => 2-oxobutanoate => isoleucine (M00570)
  Leucine biosynthesis, 2-oxoisovalerate => 2-oxoisocaproate (M00432)
